A KEGG organism pathway
Organism: Phyllostomus hastatus (greater spear-nosed bat) (Eukaryotes > Animals > Mammals > Chiroptera) (part 1 of 3)
Genes are placed on KEGG's reference pathway by orthology. The organism may not use every step.

## Reaction sequence 1
1. Acetyl-CoA <=> Acetoacetyl-CoA. 2 Acetyl-CoA <=> CoA + Acetoacetyl-CoA (R00238, EC 2.3.1.16, 2.3.1.9). Catalysed by acetyl-CoA C-acetyltransferase: ACAT1 (123819489), ACAT2 (123821371); acetyl-CoA acyltransferase 2: ACAA2 (123826347); acetyl-CoA acyltransferase: HADHB (123822437); acetyl-CoA acyltransferase 1: ACAA1 (123830490).
2. Acetoacetyl-CoA + Acetyl-CoA <=> (S)-3-Hydroxy-3-methylglutaryl-CoA. (S)-3-Hydroxy-3-methylglutaryl-CoA + CoA <=> Acetyl-CoA + H2O + Acetoacetyl-CoA (R01978, EC 2.3.3.10). Catalysed by hydroxymethylglutaryl-CoA synthase: HMGCS2 (123804471), HMGCS1 (123819529).
3. (S)-3-Hydroxy-3-methylglutaryl-CoA <=> (R)-Mevalonate. (R)-Mevalonate + CoA + 2 NADP+ <=> (S)-3-Hydroxy-3-methylglutaryl-CoA + 2 NADPH + 2 H+ (R02082, EC 1.1.1.34). Catalysed by hydroxymethylglutaryl-CoA reductase (NADPH): HMGCR (123824707).
4. (R)-Mevalonate <=> (R)-5-Phosphomevalonate. ATP + (R)-Mevalonate <=> ADP + (R)-5-Phosphomevalonate (R02245, EC 2.7.1.36). Catalysed by mevalonate kinase: MVK (123822994).
5. (R)-5-Phosphomevalonate <=> (R)-5-Diphosphomevalonate. ATP + (R)-5-Phosphomevalonate <=> ADP + (R)-5-Diphosphomevalonate (R03245, EC 2.7.4.2). Catalysed by phosphomevalonate kinase: PMVK (123833449).
6. (R)-5-Diphosphomevalonate <=> Isopentenyl diphosphate. ATP + (R)-5-Diphosphomevalonate <=> ADP + Orthophosphate + Isopentenyl diphosphate + CO2 (R01121, EC 4.1.1.33). Catalysed by diphosphomevalonate decarboxylase: MVD (123805893).
7. Isopentenyl diphosphate <=> Dimethylallyl diphosphate (R01123, EC 5.3.3.2). Catalysed by isopentenyl-diphosphate Delta-isomerase: 123806931.

## Reaction sequence 2
1. Dimethylallyl diphosphate + Isopentenyl diphosphate <=> Geranyl diphosphate. Dimethylallyl diphosphate + Isopentenyl diphosphate <=> Diphosphate + Geranyl diphosphate (R01658, EC 2.5.1.1). Catalysed by farnesyl diphosphate synthase: FDPS (123833514); geranylgeranyl diphosphate synthase, type III: GGPS1 (123805529).
2. Geranyl diphosphate + Isopentenyl diphosphate <=> trans,trans-Farnesyl diphosphate. Geranyl diphosphate + Isopentenyl diphosphate <=> Diphosphate + trans,trans-Farnesyl diphosphate (R02003, EC 2.5.1.10). Catalysed by farnesyl diphosphate synthase: FDPS; geranylgeranyl diphosphate synthase, type III: GGPS1.
3. trans,trans-Farnesyl diphosphate + Isopentenyl diphosphate <=> Geranylgeranyl diphosphate. trans,trans-Farnesyl diphosphate + Isopentenyl diphosphate <=> Diphosphate + Geranylgeranyl diphosphate (R02061, EC 2.5.1.29). Catalysed by geranylgeranyl diphosphate synthase, type III: GGPS1.

## Reaction sequence 3 (genes listed for only part of it)
1. trans,trans-Farnesyl diphosphate <=> Presqualene diphosphate. 2 trans,trans-Farnesyl diphosphate <=> Diphosphate + Presqualene diphosphate (R00702, EC 2.5.1.21). Catalysed by farnesyl-diphosphate farnesyltransferase: FDFT1 (123814148).
2. Presqualene diphosphate <=> Squalene. Presqualene diphosphate + NADPH + H+ <=> Diphosphate + Squalene + NADP+ (R02872, EC 2.5.1.21). Catalysed by farnesyl-diphosphate farnesyltransferase: FDFT1.
3. Squalene <=> (S)-2,3-Epoxysqualene. Squalene + Oxygen + [Reduced NADPH---hemoprotein reductase] <=> (S)-2,3-Epoxysqualene + [Oxidized NADPH---hemoprotein reductase] + H2O (R02874, EC 1.14.14.17). Catalysed by squalene monooxygenase: SQLE (123833168).
4. (S)-2,3-Epoxysqualene <=> Lanosterol (R03199, EC 5.4.99.7). Catalysed by lanosterol synthase: LSS (123828012).
5. Lanosterol <=> 4,4-Dimethyl-5alpha-cholesta-8,14,24-trien-3beta-ol. Lanosterol + 3 [Reduced NADPH---hemoprotein reductase] + 3 Oxygen <=> 4,4-Dimethyl-5alpha-cholesta-8,14,24-trien-3beta-ol + Formate + 3 [Oxidized NADPH---hemoprotein reductase] + 4 H2O (R05640, EC 1.14.14.154). Catalysed by sterol 14alpha-demethylase: 123811186.
6. 4,4-Dimethyl-5alpha-cholesta-8,14,24-trien-3beta-ol <=> 14-Demethyllanosterol. 14-Demethyllanosterol + NADP+ <=> 4,4-Dimethyl-5alpha-cholesta-8,14,24-trien-3beta-ol + NADPH + H+ (R05639, EC 1.3.1.70). Catalysed by Delta14-sterol reductase: TM7SF2 (123829439); Delta14-sterol reductase (lamin-B receptor): LBR (123833114).
7. 14-Demethyllanosterol <=> 4alpha-Methylzymosterol-4-carboxylate. 14-Demethyllanosterol + 6 Ferrocytochrome b5 + 3 Oxygen + 6 H+ <=> 4alpha-Methylzymosterol-4-carboxylate + 6 Ferricytochrome b5 + 4 H2O (R07509, EC 1.14.18.9). Catalysed by methylsterol monooxygenase: MSMO1 (123813809).
8. 4alpha-Methylzymosterol-4-carboxylate <=> 3-Keto-4-methylzymosterol. 4alpha-Methylzymosterol-4-carboxylate + NADP+ <=> 3-Keto-4-methylzymosterol + NADPH + H+ + CO2 (R07494, EC 1.1.1.170). Catalysed by sterol-4alpha-carboxylate 3-dehydrogenase (decarboxylating): NSDHL (123807049).
9. 3-Keto-4-methylzymosterol <=> 4alpha-Methylzymosterol. 3-Keto-4-methylzymosterol + NADPH + H+ <=> 4alpha-Methylzymosterol + NADP+ (R07495, EC 1.1.1.270). Catalysed by 17beta-estradiol 17-dehydrogenase / 3beta-hydroxysteroid 3-dehydrogenase: HSD17B7 (123818535).
10. 4alpha-Methylzymosterol <=> 4alpha-Carboxy-5alpha-cholesta-8,24-dien-3beta-ol. 4alpha-Methylzymosterol + 6 Ferrocytochrome b5 + 3 Oxygen + 6 H+ <=> 4alpha-Carboxy-5alpha-cholesta-8,24-dien-3beta-ol + 6 Ferricytochrome b5 + 4 H2O (R12403, EC 1.14.18.9). Catalysed by methylsterol monooxygenase: MSMO1.
11. 4alpha-Carboxy-5alpha-cholesta-8,24-dien-3beta-ol <=> Zymosterone. 4alpha-Carboxy-5alpha-cholesta-8,24-dien-3beta-ol + NADP+ <=> Zymosterone + NADPH + H+ + CO2 (R12404, EC 1.1.1.170). Catalysed by sterol-4alpha-carboxylate 3-dehydrogenase (decarboxylating): NSDHL.
12. Zymosterone <=> Zymosterol. Zymosterone + NADPH + H+ <=> Zymosterol + NADP+ (R12405, EC 1.1.1.270). Catalysed by 17beta-estradiol 17-dehydrogenase / 3beta-hydroxysteroid 3-dehydrogenase: HSD17B7.
13. Zymosterol <=> Fecosterol. Reaction R04427. No gene is listed for this step.
14. Fecosterol => Episterol. Reaction R07497. No gene is listed for this step.
15. Episterol <=> 5-Dehydroepisterol. Episterol + 2 Ferrocytochrome b5 + Oxygen + 2 H+ <=> 5-Dehydroepisterol + 2 Ferricytochrome b5 + 2 H2O (R07491, EC 1.14.19.20). Catalysed by Delta7-sterol 5-desaturase: SC5D (123832502).
16. 5-Dehydroepisterol <=> Ergosta-5,7,22,24(28)-tetraen-3beta-ol. Reaction R07506. No gene is listed for this step.
17. Ergosta-5,7,22,24(28)-tetraen-3beta-ol <=> Ergosterol. Reaction R05641. No gene is listed for this step.
18. Ergosterol => Vitamin D2. Ergosterol + hn <=> Vitamin D2 (R03677). Non-enzymatic.

## Reaction sequence 4 (genes listed for only part of it)
1. D-Ribulose 1,5-bisphosphate <=> 2-Phosphoglycolate + 3-Phospho-D-glycerate. Reaction R03140. No gene is listed for this step.
2. 2-Phosphoglycolate <=> Glycolate. 2-Phosphoglycolate + H2O <=> Glycolate + Orthophosphate (R01334, EC 3.1.3.18). Catalysed by phosphoglycolate phosphatase: PGP (123807135).
3. Glycolate + Oxygen <=> Glyoxylate + Hydrogen peroxide (R00475, EC 1.1.3.15). Catalysed by (S)-2-hydroxy-acid oxidase: HAO2 (123804762), HAO1 (123815115).
4. Hydrogen peroxide <=> Oxygen. 2 Hydrogen peroxide <=> Oxygen + 2 H2O (R00009, EC 1.11.1.6). Catalysed by catalase: CAT (123809957).
5. From the product of step 3: Glyoxylate + L-Glutamate <=> 2-Oxoglutarate + Glycine. Glycine + 2-Oxoglutarate <=> Glyoxylate + L-Glutamate (R00372, EC 2.6.1.44). Catalysed by alanine-glyoxylate transaminase / (R)-3-amino-2-methylpropionate-pyruvate transaminase: AGXT2 (123824867); alanine-glyoxylate transaminase / serine-glyoxylate transaminase / serine-pyruvate transaminase: AGXT (123823204).
  Alternative to step 5: Glyoxylate => Glycine. L-Alanine + Glyoxylate <=> Pyruvate + Glycine (R00369, EC 2.6.1.44). Catalysed by alanine-glyoxylate transaminase / (R)-3-amino-2-methylpropionate-pyruvate transaminase: AGXT2; alanine-glyoxylate transaminase / serine-glyoxylate transaminase / serine-pyruvate transaminase: AGXT.
6. Glycine <=> L-Serine. 5,10-Methylenetetrahydrofolate + Glycine + H2O <=> Tetrahydrofolate + L-Serine (R00945, EC 2.1.2.1). Catalysed by glycine hydroxymethyltransferase: SHMT1 (123809200), SHMT2 (123812940).
7. L-Serine + Glyoxylate <=> Hydroxypyruvate + Glycine (R00588, EC 2.6.1.45). Catalysed by alanine-glyoxylate transaminase / serine-glyoxylate transaminase / serine-pyruvate transaminase: AGXT.
8. Hydroxypyruvate <=> D-Glycerate. D-Glycerate + NAD+ <=> Hydroxypyruvate + NADH + H+ (R01388, EC 1.1.1.81). Catalysed by glyoxylate/hydroxypyruvate reductase: GRHPR (123819918). Alternatively: D-Glycerate + NADP+ <=> Hydroxypyruvate + NADPH + H+ (R01392, EC 1.1.1.79, 1.1.1.81). Catalysed by glyoxylate/hydroxypyruvate reductase: GRHPR.
9. D-Glycerate <=> 3-Phospho-D-glycerate. Reaction R01514. No gene is listed for this step.
10. From the product of step 7: Glycine <=> Ammonia. Glycine + Tetrahydrofolate + NAD+ <=> 5,10-Methylenetetrahydrofolate + Ammonia + CO2 + NADH + H+ (R01221, EC 1.4.1.27). Catalysed by glycine cleavage system P protein (glycine dehydrogenase): GLDC (123820155); dihydrolipoyl dehydrogenase: DLD (123811790); glycine cleavage system T protein (aminomethyltransferase): AMT (123830703); glycine cleavage system H protein: GCSH (123805904), 123822666, 123825764.

## Reaction sequence 5 (genes listed for only part of it)
1. L-Glutamate <=> L-Glutamyl-tRNA(Glu). tRNA(Glu) + L-Glutamate + ATP <=> L-Glutamyl-tRNA(Glu) + Diphosphate + AMP (R05578, EC 6.1.1.17). Catalysed by glutamyl-tRNA synthetase: EARS2 (123825402); bifunctional glutamyl/prolyl-tRNA synthetase: EPRS1 (123833348).
2. L-Glutamyl-tRNA(Glu) <=> (S)-4-Amino-5-oxopentanoate. Reaction R04109. No gene is listed for this step.
3. (S)-4-Amino-5-oxopentanoate <=> 5-Aminolevulinate. Reaction R02272. No gene is listed for this step.
4. 5-Aminolevulinate <=> Porphobilinogen. 2 5-Aminolevulinate <=> Porphobilinogen + 2 H2O (R00036, EC 4.2.1.24). Catalysed by porphobilinogen synthase: ALAD (123819769).
5. Porphobilinogen <=> Hydroxymethylbilane. 4 Porphobilinogen + H2O <=> Hydroxymethylbilane + 4 Ammonia (R00084, EC 2.5.1.61). Catalysed by hydroxymethylbilane synthase: HMBS (123818822).
6. Hydroxymethylbilane <=> Uroporphyrinogen III. Reaction R03165. No gene is listed for this step.
7. Uroporphyrinogen III <=> Coproporphyrinogen III. Uroporphyrinogen III <=> Coproporphyrinogen III + 4 CO2 (R03197, EC 4.1.1.37). Catalysed by uroporphyrinogen decarboxylase: UROD (123831901).
8. Coproporphyrinogen III <=> Protoporphyrinogen IX. Coproporphyrinogen III + Oxygen <=> Protoporphyrinogen IX + 2 CO2 + 2 H2O (R03220, EC 1.3.3.3). Catalysed by coproporphyrinogen III oxidase: CPOX (123827507).
9. Protoporphyrinogen IX <=> Protoporphyrin. Protoporphyrinogen IX + 3 Oxygen <=> Protoporphyrin + 3 Hydrogen peroxide (R03222, EC 1.3.3.4). Catalysed by protoporphyrinogen/coproporphyrinogen III oxidase: PPOX (123818433).
10. Protoporphyrin <=> Heme. Protoporphyrin + Fe2+ <=> Heme + 2 H+ (R00310, EC 4.98.1.1). Catalysed by protoporphyrin/coproporphyrin ferrochelatase: FECH (123826155).

## Reaction sequence 6 (genes listed for only part of it)
1. Ammonia <=> L-Glutamine. ATP + L-Glutamate + Ammonia <=> ADP + Orthophosphate + L-Glutamine (R00253, EC 6.3.1.2). Catalysed by glutamine synthetase: GLUL (123818566).
2. L-Glutamine <=> Carbamoyl phosphate. 2 ATP + L-Glutamine + HCO3- + H2O <=> 2 ADP + Orthophosphate + L-Glutamate + Carbamoyl phosphate (R00575, EC 6.3.5.5). Catalysed by carbamoyl-phosphate synthase / aspartate carbamoyltransferase / dihydroorotase: CAD (123822469).
3. Carbamoyl phosphate <=> L-Citrulline. Carbamoyl phosphate + L-Ornithine <=> Orthophosphate + L-Citrulline (R01398, EC 2.1.3.3). Catalysed by ornithine carbamoyltransferase: OTC (123832749).
4. L-Citrulline <=> N-(L-Arginino)succinate. ATP + L-Citrulline + L-Aspartate <=> AMP + Diphosphate + N-(L-Arginino)succinate (R01954, EC 6.3.4.5). Catalysed by argininosuccinate synthase: ASS1 (123823525).
5. N-(L-Arginino)succinate <=> L-Arginine. N-(L-Arginino)succinate <=> Fumarate + L-Arginine (R01086, EC 4.3.2.1). Catalysed by argininosuccinate lyase: ASL (123806436).
6. L-Arginine <=> CO2 + Ammonia. Reaction R13308. No gene is listed for this step.

## Reaction sequence 7 (genes listed for only part of it)
1. Acetyl-CoA + Oxaloacetate <=> Citrate. Citrate + CoA <=> Acetyl-CoA + H2O + Oxaloacetate (R00351, EC 2.3.3.1). Catalysed by citrate synthase: CS (123813120).
2. Citrate <=> cis-Aconitate. Citrate <=> cis-Aconitate + H2O (R01325, EC 4.2.1.3). Catalysed by aconitate hydratase: ACO2 (123816021), ACO1 (123819946).
3. cis-Aconitate <=> Isocitrate. Isocitrate <=> cis-Aconitate + H2O (R01900, EC 4.2.1.3). Catalysed by aconitate hydratase: ACO2, ACO1.
4. Isocitrate <=> Glyoxylate. Reaction R00479. No gene is listed for this step.
5. Acetyl-CoA + Glyoxylate => (S)-Malate. Reaction R00472 or R00473 then R10612. No gene is listed for this step.
6. (S)-Malate <=> Oxaloacetate. (S)-Malate + NAD+ <=> Oxaloacetate + NADH + H+ (R00342, EC 1.1.1.37). Catalysed by malate dehydrogenase: MDH1 (123811568); malate dehydrogenase: MDH2 (123806435).

## Further reactions
  Obtusifoliol <=> 4alpha-Methyl-5alpha-ergosta-8,14,24(28)-trien-3beta-ol. Obtusifoliol + 3 [Reduced NADPH---hemoprotein reductase] + 3 Oxygen <=> 4alpha-Methyl-5alpha-ergosta-8,14,24(28)-trien-3beta-ol + Formate + 3 [Oxidized NADPH---hemoprotein reductase] + 4 H2O (R05731, EC 1.14.14.154). Catalysed by sterol 14alpha-demethylase: 123811186.
  4alpha-Methyl-5alpha-ergosta-8,14,24(28)-trien-3beta-ol <=> 4alpha-Methylfecosterol. 4alpha-Methyl-5alpha-ergosta-8,14,24(28)-trien-3beta-ol + NADPH + H+ <=> 4alpha-Methylfecosterol + NADP+ (R07483, EC 1.3.1.70). Catalysed by Delta14-sterol reductase: TM7SF2.
  4alpha-Methylfecosterol <=> 24-Methylenelophenol (R07484, EC 5.3.3.5). Catalysed by cholestenol Delta-isomerase: EBP (123832732).
  Delta7-Avenasterol <=> 5-Dehydroavenasterol. Delta7-Avenasterol + 2 Ferrocytochrome b5 + Oxygen + 2 H+ <=> 5-Dehydroavenasterol + 2 Ferricytochrome b5 + 2 H2O (R07486, EC 1.14.19.20). Catalysed by Delta7-sterol 5-desaturase: SC5D.
  5-Dehydroavenasterol <=> Isofucosterol (R07487, EC 1.3.1.21). Catalysed by 7-dehydrocholesterol reductase: DHCR7 (123829345).
  Isofucosterol <=> beta-Sitosterol. Isofucosterol + NADPH + H+ <=> beta-Sitosterol + NADP+ (R07488, EC 1.3.1.-). Catalysed by Delta24-sterol reductase: DHCR24 (123831206).
  5-Dehydroepisterol <=> 24-Methylenecholesterol (R07492, EC 1.3.1.21). Catalysed by 7-dehydrocholesterol reductase: DHCR7.
  24-Methylenecholesterol <=> Campesterol. 24-Methylenecholesterol + NADPH + H+ <=> Campesterol + NADP+ (R07493, EC 1.3.1.-). Catalysed by Delta24-sterol reductase: DHCR24.
  OPC8-CoA <=> trans-2-Enoyl-OPC8-CoA. OPC8-CoA + FAD <=> trans-2-Enoyl-OPC8-CoA + FADH2 (R07888, EC 1.3.3.6). Catalysed by acyl-CoA oxidase: ACOX3 (123815647), ACOX1 (123816631).
  3-Oxo-OPC8-CoA <=> OPC6-CoA. OPC6-CoA + Acetyl-CoA <=> CoA + 3-Oxo-OPC8-CoA (R07891, EC 2.3.1.16). Catalysed by acetyl-CoA acyltransferase 1: ACAA1.
  OPC6-CoA <=> trans-2-Enoyl-OPC6-CoA. OPC6-CoA + FAD <=> trans-2-Enoyl-OPC6-CoA + FADH2 (R07892, EC 1.3.3.6). Catalysed by acyl-CoA oxidase: ACOX3, ACOX1.
  3-Oxo-OPC6-CoA <=> OPC4-CoA. OPC4-CoA + Acetyl-CoA <=> CoA + 3-Oxo-OPC6-CoA (R07895, EC 2.3.1.16). Catalysed by acetyl-CoA acyltransferase 1: ACAA1.
  OPC4-CoA <=> trans-2-Enoyl-OPC4-CoA. OPC4-CoA + FAD <=> trans-2-Enoyl-OPC4-CoA + FADH2 (R07896, EC 1.3.3.6). Catalysed by acyl-CoA oxidase: ACOX3, ACOX1.
  3-Oxo-OPC4-CoA <=> (+)-7-Isojasmonic acid CoA. (+)-7-Isojasmonic acid CoA + Acetyl-CoA <=> CoA + 3-Oxo-OPC4-CoA (R07899, EC 2.3.1.16). Catalysed by acetyl-CoA acyltransferase 1: ACAA1.
  3-Methyl-2-oxobutanoic acid <=> L-Valine. L-Valine + 2-Oxoglutarate <=> 3-Methyl-2-oxobutanoic acid + L-Glutamate (R01214, EC 2.6.1.42). Catalysed by branched-chain amino acid aminotransferase: BCAT1 (123813104), BCAT2 (123830193).
  (S)-3-Methyl-2-oxopentanoic acid <=> L-Isoleucine. L-Isoleucine + 2-Oxoglutarate <=> (S)-3-Methyl-2-oxopentanoic acid + L-Glutamate (R02199, EC 2.6.1.42). Catalysed by branched-chain amino acid aminotransferase: BCAT1, BCAT2.
  Riboflavin <=> FMN. ATP + Riboflavin <=> ADP + FMN (R00549, EC 2.7.1.26). Catalysed by riboflavin kinase: RFK (123820184).
  FMN <=> FAD. ATP + FMN <=> Diphosphate + FAD (R00161, EC 2.7.7.2). Catalysed by FAD synthetase: FLAD1 (123804721).
  4-Hydroxybenzoate + all-trans-Polyprenyl diphosphate <=> 4-Hydroxy-3-polyprenylbenzoate. all-trans-Polyprenyl diphosphate + 4-Hydroxybenzoate <=> 4-Hydroxy-3-polyprenylbenzoate + Diphosphate (R05000, EC 2.5.1.39). Catalysed by 4-hydroxybenzoate polyprenyltransferase: COQ2 (123806964).
  2-Methoxy-6-all-trans-polyprenyl-1,4-benzoquinol <=> 5-Methoxy-2-methyl-3-(all-trans-polyprenyl)benzene-1,4-diol. S-Adenosyl-L-methionine + 2-Methoxy-6-all-trans-polyprenyl-1,4-benzoquinol <=> S-Adenosyl-L-homocysteine + 5-Methoxy-2-methyl-3-(all-trans-polyprenyl)benzene-1,4-diol (R09737, EC 2.1.1.201). Catalysed by 2-methoxy-6-polyprenyl-1,4-benzoquinol methylase: COQ5 (123821690).
  5-Methoxy-2-methyl-3-(all-trans-polyprenyl)benzene-1,4-diol <=> 3-Demethylubiquinol. 5-Methoxy-2-methyl-3-(all-trans-polyprenyl)benzene-1,4-diol + Reduced acceptor + Oxygen <=> 3-Demethylubiquinol + Acceptor + H2O (R12067, EC 1.14.99.60). Catalysed by 3-demethoxyubiquinol 3-hydroxylase: COQ7 (123806395).
  D-Fructose 6-phosphate <=> D-Mannose 6-phosphate. D-Mannose 6-phosphate <=> D-Fructose 6-phosphate (R00772, EC 5.3.1.8). Catalysed by mannose-6-phosphate isomerase: MPI (123825092).
  D-Mannose 6-phosphate <=> D-Mannose 1-phosphate (R01818, EC 5.4.2.8). Catalysed by phosphomannomutase: PMM1 (123816251), PMM2 (123823629).
  D-Mannose 1-phosphate <=> GDP-mannose. GTP + D-Mannose 1-phosphate <=> Diphosphate + GDP-mannose (R00885, EC 2.7.7.13). Catalysed by mannose-1-phosphate guanylyltransferase: GMPPA (123829647), GMPPB (123830428).
  L-Galactose <=> L-Galactono-1,4-lactone. L-Galactose + NAD+ <=> L-Galactono-1,4-lactone + NADH + H+ (R07675, EC 1.1.1.122). Catalysed by D-threo-aldose 1-dehydrogenase: HSD17B14 (123830195).
  Glycine <=> 5-Aminolevulinate. Succinyl-CoA + Glycine <=> 5-Aminolevulinate + CoA + CO2 (R00830, EC 2.3.1.37). Catalysed by 5-aminolevulinate synthase: ALAS2 (123814842), ALAS1 (123830612).
  L-Methionine <=> S-Adenosyl-L-methionine. Orthophosphate + Diphosphate + S-Adenosyl-L-methionine <=> ATP + L-Methionine + H2O (R00177, EC 2.5.1.6). Catalysed by S-adenosylmethionine synthetase: MAT2A (123811895), MAT2B (123812711), MAT1A (123821074).
  L-Tryptophan <=> Tryptamine. L-Tryptophan <=> Tryptamine + CO2 (R00685, EC 4.1.1.105, 4.1.1.28). Catalysed by aromatic-L-amino-acid/L-tryptophan decarboxylase: DDC (123811610).
  Amylose <=> Starch (R02110, EC 2.4.1.18). Catalysed by 1,4-alpha-glucan branching enzyme: GBE1 (123827244).
  L-Aspartate <=> beta-Alanine. L-Aspartate <=> beta-Alanine + CO2 (R00489, EC 4.1.1.11, 4.1.1.15). Catalysed by glutamate decarboxylase: GAD1 (123814172), GAD2 (123831197); sulfinoalanine decarboxylase / aspartate 1-decarboxylase: CSAD (123812386), GADL1 (123830571).
  dTDP-glucose <=> dTDP-4-oxo-6-deoxy-D-glucose. dTDP-glucose <=> dTDP-4-oxo-6-deoxy-D-glucose + H2O (R06513, EC 4.2.1.46). Catalysed by dTDP-glucose 4,6-dehydratase: TGDS (123818944).
  Phenylpyruvate <=> L-Phenylalanine. L-Phenylalanine + 2-Oxoglutarate <=> Phenylpyruvate + L-Glutamate (R00694, EC 2.6.1.1, 2.6.1.5). Catalysed by tyrosine aminotransferase: TAT (123805810); aspartate aminotransferase, cytoplasmic: GOT1L1 (123807761), GOT1 (123828977); aspartate aminotransferase, mitochondrial: GOT2 (123805961).
  24-Methylenecholesterol <=> 24-epi-Campesterol. 24-Methylenecholesterol + NADPH + H+ <=> 24-epi-Campesterol + NADP+ (R11096, EC 1.3.1.-). Catalysed by Delta24-sterol reductase: DHCR24.
  trans,trans-Farnesyl diphosphate <=> ditrans,polycis-Polyprenyl diphosphate. trans,trans-Farnesyl diphosphate + n Isopentenyl diphosphate <=> ditrans,polycis-Polyprenyl diphosphate + n Diphosphate (R05556, EC 2.5.1.87). Catalysed by ditrans,polycis-polyprenyl diphosphate synthase: DHDDS (123832126); dehydrodolichyl diphosphate syntase complex subunit NUS1: NUS1 (123821672).
  trans,trans-Farnesyl diphosphate <=> all-trans-Decaprenyl diphosphate. trans,trans-Farnesyl diphosphate + 7 Isopentenyl diphosphate <=> all-trans-Decaprenyl diphosphate + 7 Diphosphate (R09249, EC 2.5.1.91). Catalysed by decaprenyl-diphosphate synthase subunit 1: PDSS1 (123831101); decaprenyl-diphosphate synthase subunit 2: PDSS2 (123821978).
  trans,trans-Farnesyl diphosphate <=> S-Farnesyl protein. trans,trans-Farnesyl diphosphate + Protein-cysteine <=> S-Farnesyl protein + Diphosphate (R09844, EC 2.5.1.58). Catalysed by protein farnesyltransferase subunit beta: FNTB (123808650); protein farnesyltransferase/geranylgeranyltransferase type-1 subunit alpha: FNTA (123807507).
  S-Farnesyl protein <=> Protein C-terminal S-farnesyl-L-cysteine. S-Farnesyl protein + H2O <=> Protein C-terminal S-farnesyl-L-cysteine + Peptide (R09845, EC 3.4.24.84). Catalysed by STE24 endopeptidase: ZMPSTE24 (123832262); intramembrane prenyl-peptidase: RCE1 (123829558).
  Protein C-terminal S-farnesyl-L-cysteine <=> Protein C-terminal S-farnesyl-L-cysteine methyl ester. S-Adenosyl-L-methionine + Protein C-terminal S-farnesyl-L-cysteine <=> S-Adenosyl-L-homocysteine + Protein C-terminal S-farnesyl-L-cysteine methyl ester (R04496, EC 2.1.1.100). Catalysed by protein-S-isoprenylcysteine O-methyltransferase: ICMT (123831688).
  Farnesylcysteine <=> 2-trans,6-trans-Farnesal. Farnesylcysteine + Oxygen + H2O <=> 2-trans,6-trans-Farnesal + L-Cysteine + Hydrogen peroxide (R09562, EC 1.8.3.5, 1.8.3.6). Catalysed by prenylcysteine oxidase / farnesylcysteine lyase: PCYOX1 (123811846).
  Lanosterol <=> 4,4-Dimethyl-5alpha-cholesta-8,14,24-trien-3beta-ol. Lanosterol + 6 Reduced ferredoxin + 6 H+ + 3 Oxygen <=> 4,4-Dimethyl-5alpha-cholesta-8,14,24-trien-3beta-ol + Formate + 6 Oxidized ferredoxin + 4 H2O (R12323, EC 1.14.15.36). Catalysed by sterol 14alpha-demethylase: 123811186.
  Zymosterol <=> 5alpha-Cholest-8-en-3beta-ol. Zymosterol + NADPH + H+ <=> 5alpha-Cholest-8-en-3beta-ol + NADP+ (R07498, EC 1.3.1.72). Catalysed by Delta24-sterol reductase: DHCR24.
  Acyl-carrier protein + Malonyl-CoA <=> Malonyl-[acyl-carrier protein]. Malonyl-CoA + Acyl-carrier protein <=> CoA + Malonyl-[acyl-carrier protein] (R01626, EC 2.3.1.39). Catalysed by [acyl-carrier-protein] S-malonyltransferase: MCAT (123816262).
  Acetyl-CoA + Oxaloacetate <=> Citrate. ATP + Citrate + CoA <=> ADP + Orthophosphate + Acetyl-CoA + Oxaloacetate (R00352, EC 2.3.3.8). Catalysed by ATP citrate (pro-S)-lyase: ACLY (123817050).
  Acetyl-CoA <=> Malonyl-CoA. ATP + Acetyl-CoA + HCO3- <=> ADP + Orthophosphate + Malonyl-CoA (R00742, EC 6.4.1.2). Catalysed by acetyl-CoA carboxylase / biotin carboxylase 2: ACACB (123822289); acetyl-CoA carboxylase / biotin carboxylase 1: ACACA (123816701).
  Acetaldehyde <=> Acetate. Acetaldehyde + NAD+ + H2O <=> Acetate + NADH + H+ (R00710, EC 1.2.1.3). Catalysed by aldehyde dehydrogenase (NAD+): ALDH3A2 (123809432), ALDH1B1 (123820183), ALDH2 (123821854), ALDH16A1 (123830302); aldehyde dehydrogenase family 9 member A1: ALDH9A1 (123818508); aldehyde dehydrogenase family 7 member A1: ALDH7A1 (123818123).
  Acetate <=> Acetyl-CoA. ATP + Acetate + CoA <=> AMP + Diphosphate + Acetyl-CoA (R00235, EC 6.2.1.1). Catalysed by acetyl-CoA synthetase: ACSS2 (123815228), ACSS1 (123815379).
  Propanoyl-CoA + Acetyl-CoA <=> 2-Methylacetoacetyl-CoA. Propanoyl-CoA + Acetyl-CoA <=> CoA + 2-Methylacetoacetyl-CoA (R00927, EC 2.3.1.16). Catalysed by acetyl-CoA acyltransferase 2: ACAA2; acetyl-CoA acyltransferase: HADHB; acetyl-CoA acyltransferase 1: ACAA1.
  cis-beta-D-Glucosyl-2-hydroxycinnamate <=> cis-2-Hydroxycinnamate. cis-beta-D-Glucosyl-2-hydroxycinnamate + H2O <=> cis-2-Hydroxycinnamate + D-Glucose (R04998, EC 3.2.1.21). Catalysed by beta-glucosidase: 123815851.
  Acetaldehyde <=> Acetate. Acetaldehyde + NADP+ + H2O <=> Acetate + NADPH + H+ (R00711, EC 1.2.1.5). Catalysed by aldehyde dehydrogenase (NAD(P)+): ALDH3A1 (123809314), 123829373, ALDH3B1 (123829374).
  Very-long-chain acyl-CoA + Malonyl-CoA <=> Very-long-chain 3-oxoacyl-CoA. Very-long-chain acyl-CoA + Malonyl-CoA <=> Very-long-chain 3-oxoacyl-CoA + CO2 + CoA (R10825, EC 2.3.1.199). Catalysed by elongation of very long chain fatty acids protein 6: ELOVL6 (123806833); elongation of very long chain fatty acids protein 2: ELOVL2 (123824070); elongation of very long chain fatty acids protein 5: ELOVL5 (123821743); elongation of very long chain fatty acids protein 1: ELOVL1 (123831880); elongation of very long chain fatty acids protein 3: ELOVL3 (123829038); elongation of very long chain fatty acids protein 4: ELOVL4 (123821311); elongation of very long chain fatty acids protein 7: ELOVL7 (123824716).
  Malonyl-CoA <=> Dodecanoyl-[acyl-carrier protein]. Malonyl-CoA + Acetyl-CoA <=> Dodecanoyl-[acyl-carrier protein] (R11671). Catalysed by [acyl-carrier-protein] S-malonyltransferase: MCAT.
  4-Hydroxybenzoate + all-trans-Nonaprenyl diphosphate <=> 3-Nonaprenyl-4-hydroxybenzoate. all-trans-Nonaprenyl diphosphate + 4-Hydroxybenzoate <=> Diphosphate + 3-Nonaprenyl-4-hydroxybenzoate (R07273, EC 2.5.1.39). Catalysed by 4-hydroxybenzoate polyprenyltransferase: COQ2.
  (9Z,12Z,15Z)-Octadecatrienoic acid <=> Stearidonic acid. (9Z,12Z,15Z)-Octadecatrienoic acid + Reduced acceptor + Oxygen <=> Stearidonic acid + Acceptor + 2 H2O (R07861, EC 1.14.19.-). Catalysed by acyl-CoA 6-desaturase (Delta-6 desaturase): FADS2 (123829520).
  L-Aspartate <=> Oxaloacetate. L-Aspartate + 2-Oxoglutarate <=> Oxaloacetate + L-Glutamate (R00355, EC 2.6.1.1). Catalysed by aspartate aminotransferase, cytoplasmic: GOT1L1, GOT1; aspartate aminotransferase, mitochondrial: GOT2.
  Pyruvate <=> Phosphoenolpyruvate. ATP + Pyruvate <=> ADP + Phosphoenolpyruvate (R00200, EC 2.7.1.40). Catalysed by pyruvate kinase: PKM (123825101); pyruvate kinase isozymes R/L: PKLR (123804602).

This pathway is Biosynthesis of secondary metabolites - Phyllostomus hastatus (greater spear-nosed bat).
KEGG pathway phas01110
Class: Pathway map
